One subsystem of 1531429.0 (lanl/friendlyNets), a genome-scale metabolic model of Berryella intestinalis: 13 reactions and 11 genes.
The model file names no subsystems; reactions are grouped by the subsystem or pathway that their identifiers have in BiGG, VMH, KEGG or MetaCyc, so a group may be only a fragment of its pathway.

- ATP + L-Aspartate ⇌ 4-Phospho-L-aspartate + ADP in the cytosol. ATP:L-aspartate 4-phosphotransferase (EC 2.7.2.4), encoded by AJC12513.1.
- NADPH + H+ + 4-Phospho-L-aspartate → NADP + Phosphate + L-Aspartate4-semialdehyde in the cytosol. L-Aspartate-4-semialdehyde:NADP+ oxidoreductase (phosphorylating) (EC 1.2.1.11), encoded by AJC12512.1.
- L-Homoserine + NAD ⇌ NADH + H+ + L-Aspartate4-semialdehyde in the cytosol. L-Homoserine:NAD+ oxidoreductase (EC 1.1.1.3), encoded by AJC11404.1.
- NADP + L-Homoserine ⇌ NADPH + H+ + L-Aspartate4-semialdehyde in the cytosol. L-Homoserine:NADP+ oxidoreductase (EC 1.1.1.3), encoded by AJC11404.1.
- phosphoserine + H2O → Phosphate + L-Serine in the cytosol. O-phospho-L-serine phosphohydrolase (EC 3.1.3.3), encoded by AJC11640.1.
- L-Serine → NH3 + Pyruvate in the cytosol. L-serine ammonia-lyase (EC 4.2.1.13, 4.3.1.17, 4.3.1.19), encoded by AJC12122.1 or AJC12196.1.
- H2O + Glycine + 5-10-Methylenetetrahydrofolate ⇌ Tetrahydrofolate + L-Serine in the cytosol. 5,10-Methylenetetrahydrofolate:glycine hydroxymethyltransferase (EC 2.1.2.1), encoded by AJC11515.1.
- L-Serine + Indoleglycerol phosphate → H2O + L-Tryptophan + Glyceraldehyde3-phosphate in the cytosol. L-serine hydro-lyase [adding 1-C-(indol-3-yl)glycerol 3-phosphate; L-tryptophan and glyceraldehyde-3-phosphate-forming] (EC 4.2.1.20), encoded by AJC12257.1 and AJC12258.1.
- L-Serine + Homocysteine → H2O + (2R)-2-azaniumyl-4-{[(2R)-2-azaniumyl-2-carboxylatoethyl]sulfanyl}butanoate in the cytosol. L-serine hydro-lyase (adding homocysteine; L-cystathionine-forming) (EC 4.2.1.22), no gene assigned.
- O-Phospho-L-homoserine + H2O → Phosphate + L-Threonine in the cytosol. O-phospho-L-homoserine phosphate-lyase (adding water;L-threonine-forming) (EC 4.2.3.1, 4.2.99.2), encoded by AJC12546.1.
- L-Threonine → 2-Oxobutyrate + NH3 in the cytosol. L-threonine ammonia-lyase (2-oxobutanoate-forming) (EC 4.3.1.19), encoded by AJC12122.1.
- L-Threonine ⇌ Glycine + Acetaldehyde in the cytosol. L-threonine acetaldehyde-lyase (glycine-forming) (EC 4.1.2.5), encoded by AJC11394.1.
- L-Allothreonine ⇌ Glycine + Acetaldehyde in the cytosol. L-Allothreonine acetaldehyde-lyase (EC 4.1.2.48, 4.1.2.49, 4.1.2.5), encoded by AJC11394.1.

Genes: AJC12122.1, AJC12196.1, AJC12513.1, AJC11515.1, AJC11404.1, AJC12512.1, AJC11640.1, AJC12546.1, AJC11394.1, AJC12257.1, AJC12258.1

Subsystem: Glycine, serine and threonine metabolism